Glycerophospholipid metabolism in Escherichia coli DEC8B (part 2 of 2)
Subsystem of AGORA2 Escherichia coli DEC8B, a genome-scale metabolic model of Escherichia coli DEC8B, version 2.01. It holds 209 reactions and 79 genes.

- 1-isotetradecanoyl-sn-glycerol 3-phosphate (12-methyl-tridecanoyl, iso-C14) + fa1coa,Iso-C14:0 CoA Isotetradecanoyl-CoA -> CoA + H+ + 1,2-diisotetradecanoyl-sn-glycerol 3-phosphate (12-methyl-tridecanoyl, iso-C14) in the cytosol. isotetradecanoyl-1-acylglycerol-3-phosphate O-acyltransferase (EC 2.3.1.51), encoded by ECDEC8B_RS06990 or WP_000965712.1. MetaNetX MNXR28673.
- CTP + H+ + 1,2-diisotetradecanoyl-sn-glycerol 3-phosphate (12-methyl-tridecanoyl, iso-C14) -> CDP-1,2-diisotetradecanoylglycerol (12-methyl-tridecanoyl, iso-C14) + Diphosphate in the cytosol. isotetradecanoyl-phosphatidate cytidylyltransferase (EC 2.7.7.41), encoded by ECDEC8B_RS23905 or ECDEC8B_RS17185 or WP_000922446.1. MetaNetX MNXR80503.
- CDP-1,2-diisotetradecanoylglycerol (12-methyl-tridecanoyl, iso-C14) + Glycerol 3-phosphate -> CMP + H+ + Phosphatidylglycerophosphate (12-methyltridecanoyl, iso-C14) in the cytosol. isotetradecanoyl-CDPdiacylglycerolsn-glycerol-3-phosphate 3-phosphatidyltransferase (EC 2.7.8.5), encoded by ECDEC8B_RS13420 or WP_001160187.1 or ECDEC8B_RS17190. MetaNetX MNXR28718.
- H2O + Phosphatidylglycerophosphate (12-methyltridecanoyl, iso-C14) -> Phosphatidylglycerol (12-methyltridecanoyl, iso-C14) + phosphate in the cytosol. isotetradecanoyl-Phosphatidylglycerophosphate phosphohydrolase (EC 3.1.3.27), encoded by (ECDEC8B_RS22805 or WP_000154055.1) or (WP_001256539.1 or ECDEC8B_RS17645). MetaNetX MNXR28724.
- CDP-1,2-diisotetradecanoylglycerol (12-methyl-tridecanoyl, iso-C14) + L-serine -> CMP + H+ + Phosphatidylserine (12-methyl-tridecanoyl, iso-C14) in the cytosol. isotetradecanoyl-CDPdiacylglycerol-serine O-phosphatidyltransferase (EC 2.7.8.8), encoded by ECDEC8B_RS09415. MetaNetX MNXR28685.
- H+ + Phosphatidylserine (12-methyl-tridecanoyl, iso-C14) -> CO2 + Phosphatidylethanolamine (12-methyl-tridecanoyl, iso-C14) in the cytosol. isotetradecanoyl-phosphatidylserine decarboxylase (EC 4.1.1.65), encoded by ECDEC8B_RS01680. MetaNetX MNXR28691.
- Glycerol 3-phosphate + H+ + fa3coa,Iso-C15:0 CoA Isopentadecanoyl-CoA -> 1-isopentadecanoyl-sn-glycerol 3-phosphate (13-methyl-tetradecanoyl, iso-C15) + CoA in the cytosol. isopentadecanoyl-glycerol-3-phosphate O-acyltransferase (EC 2.3.1.15), encoded by (WP_001272796.1 or ECDEC8B_RS02450) or (ECDEC8B_RS18855 and ECDEC8B_RS06830). MetaNetX MNXR28665.
- 1-isopentadecanoyl-sn-glycerol 3-phosphate (13-methyl-tetradecanoyl, iso-C15) + fa3coa,Iso-C15:0 CoA Isopentadecanoyl-CoA -> CoA + H+ + 1,2-diisopentadecanoyl-sn-glycerol 3-phosphate (13-methyl-tetradecanoyl, iso-C15) in the cytosol. isopentadecanoyl-1-acylglycerol-3-phosphate O-acyltransferase (EC 2.3.1.51), encoded by WP_000965712.1 or ECDEC8B_RS06990. MetaNetX MNXR28674.
- CTP + H+ + 1,2-diisopentadecanoyl-sn-glycerol 3-phosphate (13-methyl-tetradecanoyl, iso-C15) -> CDP-1,2-diisopentadecanoylglycerol (13-methyl-tetradecanoyl, iso-C15) + Diphosphate in the cytosol. isopentadecanoyl-phosphatidate cytidylyltransferase (EC 2.7.7.41), encoded by ECDEC8B_RS23905 or WP_000922446.1 or ECDEC8B_RS17185. MetaNetX MNXR80504.
- CDP-1,2-diisopentadecanoylglycerol (13-methyl-tetradecanoyl, iso-C15) + Glycerol 3-phosphate -> CMP + H+ + Phosphatidylglycerophosphate (13-methyltetradecanoyl, iso-C15) in the cytosol. isopentadecanoyl-CDPdiacylglycerolsn-glycerol-3-phosphate 3-phosphatidyltransferase (EC 2.7.8.5), encoded by ECDEC8B_RS17190 or ECDEC8B_RS13420 or WP_001160187.1. MetaNetX MNXR28719.
- H2O + Phosphatidylglycerophosphate (13-methyltetradecanoyl, iso-C15) -> Phosphatidylglycerol (13-methyltetradecanoyl, iso-C15) + phosphate in the cytosol. isopentadecanoyl-Phosphatidylglycerophosphate phosphohydrolase (EC 3.1.3.27), encoded by (WP_000154055.1 or ECDEC8B_RS22805) or (ECDEC8B_RS17645 or WP_001256539.1). MetaNetX MNXR28725.
- CDP-1,2-diisopentadecanoylglycerol (13-methyl-tetradecanoyl, iso-C15) + L-serine -> CMP + H+ + Phosphatidylserine (13-methyl-tetradecanoyl, iso-C15) in the cytosol. isopentadecanoyl-CDPdiacylglycerol-serine O-phosphatidyltransferase (EC 2.7.8.8), encoded by ECDEC8B_RS09415. MetaNetX MNXR28686.
- H+ + Phosphatidylserine (13-methyl-tetradecanoyl, iso-C15) -> CO2 + Phosphatidylethanolamine (13-methyl-tetradecanoyl, iso-C15) in the cytosol. isopentadecanoyl-phosphatidylserine decarboxylase (EC 4.1.1.65), encoded by ECDEC8B_RS01680. MetaNetX MNXR28692.
- Glycerol 3-phosphate + H+ + fa6coa,Iso-C16:0 CoA Isohexadecanoyl-CoA -> 1-isohexadecanoyl-sn-glycerol 3-phosphate (14-methyl-pentadecanoyl, iso-C16) + CoA in the cytosol. isohexadecanoyl-glycerol-3-phosphate O-acyltransferase (EC 2.3.1.15), encoded by (WP_001272796.1 or ECDEC8B_RS02450) or (ECDEC8B_RS18855 and ECDEC8B_RS06830). MetaNetX MNXR28667.
- 1-isohexadecanoyl-sn-glycerol 3-phosphate (14-methyl-pentadecanoyl, iso-C16) + fa6coa,Iso-C16:0 CoA Isohexadecanoyl-CoA -> CoA + H+ + 1,2-diisohexadecanoyl-sn-glycerol 3-phosphate (14-methyl-pentadecanoyl, iso-C16) in the cytosol. isohexadecanoyl-1-acylglycerol-3-phosphate O-acyltransferase (EC 2.3.1.51), encoded by ECDEC8B_RS06990 or WP_000965712.1. MetaNetX MNXR28676.
- CTP + H+ + 1,2-diisohexadecanoyl-sn-glycerol 3-phosphate (14-methyl-pentadecanoyl, iso-C16) -> CDP-1,2-diisohexadecanoylglycerol (14-methyl-pentadecanoyl, iso-C16) + Diphosphate in the cytosol. isohexadecanoyl-phosphatidate cytidylyltransferase (EC 2.7.7.41), encoded by WP_000922446.1 or ECDEC8B_RS17185 or ECDEC8B_RS23905. MetaNetX MNXR80506.
- CDP-1,2-diisohexadecanoylglycerol (14-methyl-pentadecanoyl, iso-C16) + Glycerol 3-phosphate -> CMP + H+ + Phosphatidylglycerophosphate (14-methylpentadecanoyl, iso-C16) in the cytosol. isohexadecanoyl-CDPdiacylglycerolsn-glycerol-3-phosphate 3-phosphatidyltransferase (EC 2.7.8.5), encoded by WP_001160187.1 or ECDEC8B_RS13420 or ECDEC8B_RS17190. MetaNetX MNXR28721.
- H2O + Phosphatidylglycerophosphate (14-methylpentadecanoyl, iso-C16) -> Phosphatidylglycerol (14-methylpentadecanoyl, iso-C16) + phosphate in the cytosol. isohexadecanoyl-Phosphatidylglycerophosphate phosphohydrolase (EC 3.1.3.27), encoded by (WP_000154055.1 or ECDEC8B_RS22805) or (ECDEC8B_RS17645 or WP_001256539.1). MetaNetX MNXR28727.
- CDP-1,2-diisohexadecanoylglycerol (14-methyl-pentadecanoyl, iso-C16) + L-serine -> CMP + H+ + Phosphatidylserine (14-methyl-pentadecanoyl, iso-C16) in the cytosol. isohexadecanoyl-CDPdiacylglycerol-serine O-phosphatidyltransferase (EC 2.7.8.8), encoded by ECDEC8B_RS09415. MetaNetX MNXR28688.
- H+ + Phosphatidylserine (14-methyl-pentadecanoyl, iso-C16) -> CO2 + Phosphatidylethanolamine (14-methyl-pentadecanoyl, iso-C16) in the cytosol. isohexadecanoyl-phosphatidylserine decarboxylase (EC 4.1.1.65), encoded by ECDEC8B_RS01680. MetaNetX MNXR28694.
- Glycerol 3-phosphate + fa11coa, Iso-C17:0 CoA Isoheptadecanoyl-CoA -> 1-isoheptadecanoyl-sn-glycerol 3-phosphate (15-methyl-hexadecanoyl, iso-C17) + CoA in the cytosol. isoheptadecanoyl-glycerol-3-phosphate O-acyltransferase (EC 2.3.1.15), encoded by (WP_001272796.1 or ECDEC8B_RS02450) or (ECDEC8B_RS06830 and ECDEC8B_RS18855). MetaNetX MNXR28662.
- 1-isoheptadecanoyl-sn-glycerol 3-phosphate (15-methyl-hexadecanoyl, iso-C17) + fa11coa, Iso-C17:0 CoA Isoheptadecanoyl-CoA -> CoA + 1,2-diisoheptadecanoyl-sn-glycerol 3-phosphate (15-methyl-hexadecanoyl, iso-C17) in the cytosol. isoheptadecanoyl-1-acylglycerol-3-phosphate O-acyltransferase (EC 2.3.1.51), encoded by WP_000965712.1 or ECDEC8B_RS06990. MetaNetX MNXR28672.
- CTP + H+ + 1,2-diisoheptadecanoyl-sn-glycerol 3-phosphate (15-methyl-hexadecanoyl, iso-C17) -> CDP-1,2-diisoheptadecanoylglycerol (15-methyl-hexadecanoyl, iso-C17) + Diphosphate in the cytosol. isoheptadecanoyl-phosphatidate cytidylyltransferase (EC 2.7.7.41), encoded by ECDEC8B_RS17185 or WP_000922446.1 or ECDEC8B_RS23905. MetaNetX MNXR80501.
- CDP-1,2-diisoheptadecanoylglycerol (15-methyl-hexadecanoyl, iso-C17) + Glycerol 3-phosphate -> CMP + H+ + Phosphatidylglycerophosphate (15-methyl-hexadecanoyl, iso-C17) in the cytosol. isoheptadecanoyl-CDPdiacylglycerolsn-glycerol-3-phosphate 3-phosphatidyltransferase (EC 2.7.8.5), encoded by ECDEC8B_RS13420 or WP_001160187.1 or ECDEC8B_RS17190. MetaNetX MNXR28716.
- H2O + Phosphatidylglycerophosphate (15-methyl-hexadecanoyl, iso-C17) -> Phosphatidylglycerol (15-methyl-hexadecanoyl, iso-C17) + phosphate in the cytosol. isoheptadecanoyl-Phosphatidylglycerophosphate phosphohydrolase (EC 3.1.3.27), encoded by (WP_000154055.1 or ECDEC8B_RS22805) or (WP_001256539.1 or ECDEC8B_RS17645). MetaNetX MNXR28722.
- CDP-1,2-diisoheptadecanoylglycerol (15-methyl-hexadecanoyl, iso-C17) + L-serine -> CMP + H+ + Phosphatidylserine (15-methyl-hexadecanoyl, iso-C17) in the cytosol. isoheptadecanoyl-CDPdiacylglycerol-serine O-phosphatidyltransferase (EC 2.7.8.8), encoded by ECDEC8B_RS09415. MetaNetX MNXR28683.
- H+ + Phosphatidylserine (15-methyl-hexadecanoyl, iso-C17) -> CO2 + Phosphatidylethanolamine (15-methyl-hexadecanoyl, iso-C17) in the cytosol. isoheptadecanoyl-phosphatidylserine decarboxylase (EC 4.1.1.65), encoded by ECDEC8B_RS01680. MetaNetX MNXR28689.
- CTP + Glycerol 3-phosphate + H+ -> CDPglycerol + Diphosphate in the cytosol. glycerol-3-phosphate cytidylyltransferase (EC 2.7.7.39), encoded by ECDEC8B_RS23620 or WP_000859525.1. MetaNetX MNXR99874.
- Glycerol 3-phosphate + NAD+ <-> Dihydroxyacetone phosphate + H+ + NADH in the cytosol. Glycerol-3-Phosphate Dehydrogenase (NAD) (EC 1.1.1.94), encoded by ECDEC8B_RS04670 or ECDEC8B_RS04670. MetaNetX MNXR2438.
- Dihydroxyacetone phosphate + H2O -> glycerone + phosphate in the cytosol. Alkaline Phosphatase (EC 3.1.3.1), encoded by (WP_001342331.1 or WP_001180889.1 or ECDEC8B_RS22965) or WP_000985541.1. MetaNetX MNXR662.
- Acyl coenzyme A + Dihydroxyacetone phosphate <-> 1-acylglycerone 3-phosphate(2-) + CoA + H+ in the cytosol. Acyl-CoA:glycerone-phosphate O-acyltransferase, encoded by ECDEC8B_RS02890 or WP_001122789.1.
- Glycerol 3-phosphate + NADP+ -> Dihydroxyacetone phosphate + H+ + NADPH in the cytosol. glycerol-3-phosphate dehydrogenase (NADP) (EC 1.1.1.94), encoded by ECDEC8B_RS04670 or ECDEC8B_RS04670. Rhea 11099; KEGG R00844; MetaNetX MNXR99877.
- Glycerol 3-phosphate + Ubiquinone-8 -> Dihydroxyacetone phosphate + Ubiquinol-8 in the cytosol. glycerol-3-phosphate dehydrogenase (ubiquinone-8) (EC 1.1.99.5), encoded by WP_000448139.1. MetaNetX MNXR69074.
- Glycerol 3-phosphate + Menaquinone 8 -> Dihydroxyacetone phosphate + Menaquinol 8 in the cytosol. glycerol-3-phosphate dehydrogenase (menaquinone-8) (EC 1.1.99.5), encoded by ECDEC8B_RS05665 or ((ECDEC8B_RS11525 or WP_001209922.1) and (WP_000857257.1 or ECDEC8B_RS11530)). MetaNetX MNXR26706.
- 2-Demethylmenaquinone 8 + Glycerol 3-phosphate -> 2-Demethylmenaquinol 8 + Dihydroxyacetone phosphate in the cytosol. glycerol-3-phosphate dehydrogenase (demethylmenaquinone-8) (EC 1.1.99.5), encoded by ECDEC8B_RS05665 or ((WP_001209922.1 or ECDEC8B_RS11525) and (ECDEC8B_RS11530 or WP_000857257.1)). MetaNetX MNXR69075.
- FAD + Glycerol 3-phosphate -> Dihydroxyacetone phosphate + FADH2 in the cytosol. glycerol 3 phosphate dehydrogenase FAD irreversible, encoded by (ECDEC8B_RS11525 or WP_001209922.1) or ECDEC8B_RS05665 or (ECDEC8B_RS11530 or WP_000857257.1) or WP_000448139.1.
- Glycerol + NADP+ <-> D-Glyceraldehyde + H+ + NADPH in the cytosol. Glycerol:NADP+ Oxidoreductase (EC 1.1.1.72), encoded by WP_001058807.1.
- CDP-1,2-ditetradecanoylglycerol + L-serine -> CMP + H+ + phosphatidylserine (ditetradecanoyl, n-C14:0) in the cytosol. Phosphatidylserine syntase (n-C14:0) (EC 2.7.8.8), encoded by ECDEC8B_RS09415. MetaNetX MNXR69813.
- H+ + phosphatidylserine (ditetradecanoyl, n-C14:0) -> CO2 + phosphatidylethanolamine (ditetradecanoyl, n-C14:0) in the cytosol. Phosphatidylserine decarboxylase (n-C14:0) (EC 4.1.1.65), encoded by ECDEC8B_RS01680. MetaNetX MNXR69802.
- N-Acyl-L-amino acid + H2O <-> R total + H+ + L-2-Amino acid in the cytosol. N-Acyl-L-amino-acid amidohydrolase, encoded by WP_001277801.1.
- 2 H2O + Phosphatidylcholine <-> R total 2 position + R total + sn-Glycero-3-phosphocholine + 2 H+ in the cytosol. 2-Lysophosphatidylcholine acylhydrolase, encoded by WP_001302801.1.
- 2-Acyl-sn-glycero-3-phosphoethanolamine + H2O <-> R total + sn-Glycero-3-phosphoethanolamine in the cytosol. L-2-Lysophosphatidylethanolamine aldehydohydrolase, encoded by WP_001302801.1.
- sn-Glycero-3-phosphoethanolamine + H2O -> Ethanolamine + Glycerol 3-phosphate + H+ in the cytosol. Glycerophosphodiester phosphodiesterase (Glycerophosphoethanolamine) (EC 3.1.4.46), encoded by (WP_000779084.1 or WP_000073591.1 or ECDEC8B_RS05555) or ECDEC8B_RS11540. MetaNetX MNXR2803.
- sn-Glycero-3-phosphocholine + H2O -> Choline + Glycerol 3-phosphate + H+ in the cytosol. Glycerophosphodiester Phosphodiesterase (Glycerophosphocholine) (EC 3.1.4.2, 3.1.4.46), encoded by (ECDEC8B_RS05555 or WP_000779084.1 or WP_000073591.1) or ECDEC8B_RS11540. Rhea 16064; KEGG R01030; MetaNetX MNXR100410.
- Choline + NADP+ <-> betaine aldehyde + H+ + NADPH in the cytosol. Choline dehydrogenase (NADP), encoded by ECDEC8B_RS23210 or ECDEC8B_RS16870 or ECDEC8B_RS01185 or ECDEC8B_RS04835 or WP_001345322.1 or ECDEC8B_RS17970 or WP_000737339.1 or WP_001345756.1.
- ATP + CoA + Pimelate -> AMP + Pimeloyl-CoA + Diphosphate in the cytosol. 6-carboxyhexanoate-CoA ligase (EC 6.2.1.14), no gene assigned. MetaNetX MNXR1141.
- 1,2-Diacyl-sn-glycerol (didodecanoyl, n-C12:0) + ATP -> ADP + H+ + 1,2-didodecanoyl-sn-glycerol 3-phosphate in the cytosol. diacylglycerol kinase (n-C12:0) (EC 2.7.1.107), encoded by WP_000002907.1 or ECDEC8B_RS19515 or ECDEC8B_RS02445 or WP_000024298.1. MetaNetX MNXR94179.
- 1,2-Diacyl-sn-glycerol (ditetradecanoyl, n-C14:0) + ATP -> ADP + H+ + 1,2-ditetradecanoyl-sn-glycerol 3-phosphate in the cytosol. diacylglycerol kinase (n-C14:0) (EC 2.7.1.107), encoded by ECDEC8B_RS19515 or WP_000002907.1 or ECDEC8B_RS02445 or WP_000024298.1. MetaNetX MNXR94180.
- 1,2-Diacyl-sn-glycerol (ditetradec-7-enoyl, n-C14:1) + ATP -> ADP + H+ + 1,2-ditetradec-7-enoyl-sn-glycerol 3-phosphate in the cytosol. diacylglycerol kinase (n-C14:1) (EC 2.7.1.107), encoded by WP_000024298.1 or ECDEC8B_RS02445 or ECDEC8B_RS19515 or WP_000002907.1. MetaNetX MNXR94181.
- 1,2-Diacyl-sn-glycerol (dihexadecanoyl, n-C16:0) + ATP -> ADP + H+ + 1,2-dihexadecanoyl-sn-glycerol 3-phosphate in the cytosol. diacylglycerol kinase (n-C16:0) (EC 2.7.1.107), encoded by WP_000024298.1 or ECDEC8B_RS02445 or WP_000002907.1 or ECDEC8B_RS19515. MetaNetX MNXR82117.
- 1,2-Diacyl-sn-glycerol (dihexadec-9-enoyl, n-C16:1) + ATP -> ADP + H+ + 1,2-dihexadec-9-enoyl-sn-glycerol 3-phosphate in the cytosol. diacylglycerol kinase (n-C16:1) (EC 2.7.1.107), encoded by WP_000002907.1 or ECDEC8B_RS19515 or ECDEC8B_RS02445 or WP_000024298.1. MetaNetX MNXR94182.
- 1,2-Diacyl-sn-glycerol (dioctadecanoyl, n-C18:0) + ATP -> ADP + H+ + 1,2-dioctadecanoyl-sn-glycerol 3-phosphate in the cytosol. diacylglycerol kinase (n-C18:0) (EC 2.7.1.107), encoded by ECDEC8B_RS02445 or WP_000024298.1 or ECDEC8B_RS19515 or WP_000002907.1. MetaNetX MNXR94183.
- 1,2-Diacyl-sn-glycerol (dioctadec-11-enoyl, n-C18:1) + ATP -> ADP + H+ + 1,2-dioctadec-11-enoyl-sn-glycerol 3-phosphate in the cytosol. diacylglycerol kinase (n-C18:1) (EC 2.7.1.107), encoded by WP_000024298.1 or ECDEC8B_RS02445 or WP_000002907.1 or ECDEC8B_RS19515. MetaNetX MNXR94184.
- (2-Aminoethyl)phosphonate + CTP + H+ -> CMP-2-aminoethylphosphonate + Diphosphate in the cytosol. Ethanolamine-Phosphate Cytidylyltransferase (EC 2.7.7.14), encoded by ECDEC8B_RS21730.
- 2-Acyl-Sn-Glycero-3-Phosphocholine + H2O -> R total + sn-Glycero-3-phosphocholine + H+ in the cytosol. 2-Acyl-sn-glycero-3-phosphocholine acylhydrolase, encoded by WP_001302801.1.
- cholesterol + Phosphatidylcholine -> lysophosphatidylcholine + cholesterol ester in the cytosol. Phosphatidylcholine:Sterol O-Acyltransferase (EC 2.3.1.43), encoded by ECDEC8B_RS20900 or WP_000524977.1 or WP_000118840.1. Rhea 21207; KEGG R02114.
- H2O + lysophosphatidylcholine -> R total + sn-Glycero-3-phosphocholine + H+ in the cytosol. Lysophospholipase, encoded by WP_001302801.1. MetaNetX MNXR101122.
- 2-Acyl-Sn-Glycero-3-Phosphocholine <-> lysophosphatidylcholine in the cytosol. Lysolecithin 2,3-acylmutase, encoded by WP_000071134.1 or ECDEC8B_RS14050.
- 1,2-Dianteisoheptadecanoyl-sn-glycerol + ATP -> ADP + H+ + 1,2-dianteisoheptadecanoyl-sn-glycerol 3-phosphate (14-methyl-hexadecanoyl, anteiso-C17) in the cytosol. anteisoheptadecanoyl-Diacylglycerol kinase (EC 2.7.1.107), encoded by ECDEC8B_RS02445 or WP_000024298.1 or ECDEC8B_RS19515 or WP_000002907.1. MetaNetX MNXR28711.
- 1,2-Dianteisopentadecanoyl-sn-glycerol + ATP -> ADP + H+ + 1,2-dianteisopentadecanoyl-sn-glycerol 3-phosphate (12-methyl-tetradecanoyl, anteiso-C15) in the cytosol. anteisopentadecanoyl-Diacylglycerol kinase (EC 2.7.1.107), encoded by WP_000002907.1 or ECDEC8B_RS19515 or ECDEC8B_RS02445 or WP_000024298.1. MetaNetX MNXR28714.
- 1,2-Diisoheptadecanoyl-sn-glycerol + ATP -> ADP + H+ + 1,2-diisoheptadecanoyl-sn-glycerol 3-phosphate (15-methyl-hexadecanoyl, iso-C17) in the cytosol. isoheptadecanoyl-Diacylglycerol kinase (EC 2.7.1.107), encoded by ECDEC8B_RS02445 or WP_000024298.1 or ECDEC8B_RS19515 or WP_000002907.1. MetaNetX MNXR28710.
- 1,2-Diisohexadecanoyl-sn-glycerol + ATP -> ADP + H+ + 1,2-diisohexadecanoyl-sn-glycerol 3-phosphate (14-methyl-pentadecanoyl, iso-C16) in the cytosol. isohexadecanoyl-Diacylglycerol kinase (EC 2.7.1.107), encoded by ECDEC8B_RS19515 or WP_000002907.1 or WP_000024298.1 or ECDEC8B_RS02445. MetaNetX MNXR28715.
- 1,2-Diisopentadecanoyl-sn-glycerol + ATP -> ADP + H+ + 1,2-diisopentadecanoyl-sn-glycerol 3-phosphate (13-methyl-tetradecanoyl, iso-C15) in the cytosol. isopentadecanoyl-Diacylglycerol kinase (EC 2.7.1.107), encoded by WP_000024298.1 or ECDEC8B_RS02445 or WP_000002907.1 or ECDEC8B_RS19515. MetaNetX MNXR28713.
- 1,2-Diisotetradecanoyl-sn-glycerol + ATP -> ADP + H+ + 1,2-diisotetradecanoyl-sn-glycerol 3-phosphate (12-methyl-tridecanoyl, iso-C14) in the cytosol. isotetradecanoyl-Diacylglycerol kinase (EC 2.7.1.107), encoded by WP_000002907.1 or ECDEC8B_RS19515 or WP_000024298.1 or ECDEC8B_RS02445. MetaNetX MNXR28712.
- 1-Acyl-sn-glycero-3-phosphoethanolamine (n-C12:0) + H2O -> laurate + sn-Glycero-3-phosphoethanolamine + H+ in the cytosol. Lysophospholipase L1 (2-acylglycerophosphoethanolamine, n-C12:0) (EC 3.1.1.5), encoded by WP_000487658.1 or ECDEC8B_RS00175. MetaNetX MNXR94194.
- 1-Acyl-sn-glycero-3-phosphoethanolamine (n-C14:0) + H2O -> sn-Glycero-3-phosphoethanolamine + H+ + tetradecanoate (n-C14:0) in the cytosol. Lysophospholipase L1 (2-acylglycerophosphoethanolamine, n-C14:0) (EC 3.1.1.5), encoded by ECDEC8B_RS00175 or WP_000487658.1. MetaNetX MNXR3277.
- 1-Acyl-sn-glycero-3-phosphoethanolamine (n-C14:1) + H2O -> sn-Glycero-3-phosphoethanolamine + H+ + tetradecenoate (n-C14:1) in the cytosol. Lysophospholipase L1 (2-acylglycerophosphoethanolamine, n-C14:1) (EC 3.1.1.5), encoded by ECDEC8B_RS00175 or WP_000487658.1. MetaNetX MNXR94195.
- 1-Acyl-sn-glycero-3-phosphoethanolamine (n-C16:0) + H2O -> sn-Glycero-3-phosphoethanolamine + H+ + Hexadecanoate (n-C16:0) in the cytosol. Lysophospholipase L1 (2-acylglycerophosphoethanolamine, n-C16:0) (EC 3.1.1.5), encoded by WP_000487658.1 or ECDEC8B_RS00175. MetaNetX MNXR3279.
- 1-Acyl-sn-glycero-3-phosphoethanolamine (n-C16:1) + H2O -> sn-Glycero-3-phosphoethanolamine + H+ + Hexadecenoate (n-C16:1) in the cytosol. Lysophospholipase L1 (2-acylglycerophosphoethanolamine, n-C16:1) (EC 3.1.1.5), encoded by WP_000487658.1 or ECDEC8B_RS00175. MetaNetX MNXR94196.
- 1-Acyl-sn-glycero-3-phosphoethanolamine (n-C18:0) + H2O -> sn-Glycero-3-phosphoethanolamine + H+ + octadecanoate (n-C18:0) in the cytosol. Lysophospholipase L1 (2-acylglycerophosphoethanolamine, n-C18:0) (EC 3.1.1.5), encoded by WP_000487658.1 or ECDEC8B_RS00175. MetaNetX MNXR80382.
- 1-Acyl-sn-glycero-3-phosphoethanolamine (n-C18:1) + H2O -> sn-Glycero-3-phosphoethanolamine + H+ + octadecenoate (n-C18:1) in the cytosol. Lysophospholipase L1 (2-acylglycerophosphoethanolamine, n-C18:1) (EC 3.1.1.5), encoded by WP_000487658.1 or ECDEC8B_RS00175. MetaNetX MNXR80383.
- 1-Acyl-sn-glycero-3-phosphoglycerol (n-C12:0) + H2O -> laurate + Glycerophosphoglycerol + H+ in the cytosol. Lysophospholipase L1 (2-acylglycerophosphoglycerol, n-C12:0) (EC 3.1.1.5), encoded by WP_000487658.1 or ECDEC8B_RS00175. MetaNetX MNXR94197.
- Glycerophosphoglycerol + H2O -> Glycerol 3-phosphate + Glycerol + H+ in the cytosol. Glycerophosphodiester phosphodiesterase (Glycerophosphoglycerol) (EC 3.1.4.46), encoded by (ECDEC8B_RS05555 or WP_000073591.1 or WP_000779084.1) or ECDEC8B_RS11540. MetaNetX MNXR69183.
- 1-Acyl-sn-glycero-3-phosphoglycerol (n-C14:0) + H2O -> Glycerophosphoglycerol + H+ + tetradecanoate (n-C14:0) in the cytosol. Lysophospholipase L1 (2-acylglycerophosphoglycerol, n-C14:0) (EC 3.1.1.5), encoded by WP_000487658.1 or ECDEC8B_RS00175. MetaNetX MNXR94198.
- 1-Acyl-sn-glycero-3-phosphoglycerol (n-C14:1) + H2O -> Glycerophosphoglycerol + H+ + tetradecenoate (n-C14:1) in the cytosol. Lysophospholipase L1 (2-acylglycerophosphoglycerol, n-C14:1) (EC 3.1.1.5), encoded by WP_000487658.1 or ECDEC8B_RS00175. MetaNetX MNXR94199.
- 1-Acyl-sn-glycero-3-phosphoglycerol (n-C16:0) + H2O -> Glycerophosphoglycerol + H+ + Hexadecanoate (n-C16:0) in the cytosol. Lysophospholipase L1 (2-acylglycerophosphoglycerol, n-C16:0) (EC 3.1.1.5), encoded by WP_000487658.1 or ECDEC8B_RS00175. MetaNetX MNXR94200.
- 1-Acyl-sn-glycero-3-phosphoglycerol (n-C16:1) + H2O -> Glycerophosphoglycerol + H+ + Hexadecenoate (n-C16:1) in the cytosol. Lysophospholipase L1 (2-acylglycerophosphoglycerol, n-C16:1) (EC 3.1.1.5), encoded by WP_000487658.1 or ECDEC8B_RS00175. MetaNetX MNXR94201.
- 1-Acyl-sn-glycero-3-phosphoglycerol (n-C18:0) + H2O -> Glycerophosphoglycerol + H+ + octadecanoate (n-C18:0) in the cytosol. Lysophospholipase L1 (2-acylglycerophosphoglycerol, n-C18:0) (EC 3.1.1.5), encoded by ECDEC8B_RS00175 or WP_000487658.1. MetaNetX MNXR94202.
- 1-Acyl-sn-glycero-3-phosphoglycerol (n-C18:1) + H2O -> Glycerophosphoglycerol + H+ + octadecenoate (n-C18:1) in the cytosol. Lysophospholipase L1 (2-acylglycerophosphoglycerol, n-C18:1) (EC 3.1.1.5), encoded by ECDEC8B_RS00175 or WP_000487658.1. MetaNetX MNXR69346.
- 2-dodecanoyl-sn-glycerol 3-phosphate + H2O -> laurate + Glycerol 3-phosphate + 2 H+ in the cytosol. Lysophospholipase L2 (2-acylglycerophosphotidate, n-C12:0) (EC 3.1.1.5), encoded by ECDEC8B_RS00175 or WP_000487658.1. MetaNetX MNXR69347.
- 2-tetradecanoyl-sn-glycerol 3-phosphate + H2O -> Glycerol 3-phosphate + 2 H+ + tetradecanoate (n-C14:0) in the cytosol. Lysophospholipase L2 (2-acylglycerophosphotidate, n-C14:0) (EC 3.1.1.5), encoded by ECDEC8B_RS00175 or WP_000487658.1. MetaNetX MNXR69348.
- 2-tetradec-7-enoyl-sn-glycerol 3-phosphate + H2O -> Glycerol 3-phosphate + 2 H+ + tetradecenoate (n-C14:1) in the cytosol. Lysophospholipase L2 (2-acylglycerophosphotidate, n-C14:1) (EC 3.1.1.5), encoded by WP_000487658.1 or ECDEC8B_RS00175. MetaNetX MNXR69349.
- 2-hexadecanoyl-sn-glycerol 3-phosphate + H2O -> Glycerol 3-phosphate + 2 H+ + Hexadecanoate (n-C16:0) in the cytosol. Lysophospholipase L2 (2-acylglycerophosphotidate, n-C16:0) (EC 3.1.1.5), encoded by ECDEC8B_RS00175 or WP_000487658.1. MetaNetX MNXR83224.
- 2-hexadec-9-enoyl-sn-glycerol 3-phosphate + H2O -> Glycerol 3-phosphate + 2 H+ + Hexadecenoate (n-C16:1) in the cytosol. Lysophospholipase L2 (2-acylglycerophosphotidate, n-C16:1) (EC 3.1.1.5), encoded by WP_000487658.1 or ECDEC8B_RS00175. MetaNetX MNXR80385.
- 2-octadecanoyl-sn-glycerol 3-phosphate + H2O -> Glycerol 3-phosphate + 2 H+ + octadecanoate (n-C18:0) in the cytosol. Lysophospholipase L2 (2-acylglycerophosphotidate, n-C18:0) (EC 3.1.1.5), encoded by ECDEC8B_RS00175 or WP_000487658.1. MetaNetX MNXR83225.
- 2-octadec-11-enoyl-sn-glycerol 3-phosphate + H2O -> Glycerol 3-phosphate + 2 H+ + octadecenoate (n-C18:1) in the cytosol. Lysophospholipase L2 (2-acylglycerophosphotidate, n-C18:1) (EC 3.1.1.5), encoded by WP_000487658.1 or ECDEC8B_RS00175. MetaNetX MNXR69352.
- 2-Acyl-sn-glycero-3-phosphoethanolamine (n-C12:0) + H2O -> laurate + sn-Glycero-3-phosphoethanolamine + H+ in the cytosol. Lysophospholipase L2 (2-acylglycerophosphoethanolamine, n-C12:0) (EC 3.1.1.5), encoded by WP_000487658.1 or ECDEC8B_RS00175. MetaNetX MNXR94217.
- 2-Acyl-sn-glycero-3-phosphoethanolamine (n-C14:0) + H2O -> sn-Glycero-3-phosphoethanolamine + H+ + tetradecanoate (n-C14:0) in the cytosol. Lysophospholipase L2 (2-acylglycerophosphoethanolamine, n-C14:0) (EC 3.1.1.5), encoded by ECDEC8B_RS00175 or WP_000487658.1. MetaNetX MNXR3312.
- 2-Acyl-sn-glycero-3-phosphoethanolamine (n-C14:1) + H2O -> sn-Glycero-3-phosphoethanolamine + H+ + tetradecenoate (n-C14:1) in the cytosol. Lysophospholipase L2 (2-acylglycerophosphoethanolamine, n-C14:1) (EC 3.1.1.5), encoded by WP_000487658.1 or ECDEC8B_RS00175. MetaNetX MNXR94218.
- 2-Acyl-sn-glycero-3-phosphoethanolamine (n-C16:0) + H2O -> sn-Glycero-3-phosphoethanolamine + H+ + Hexadecanoate (n-C16:0) in the cytosol. Lysophospholipase L2 (2-acylglycerophosphoethanolamine, n-C16:0) (EC 3.1.1.5), encoded by WP_000487658.1 or ECDEC8B_RS00175. MetaNetX MNXR69370.
- 2-Acyl-sn-glycero-3-phosphoethanolamine (n-C16:1) + H2O -> sn-Glycero-3-phosphoethanolamine + H+ + Hexadecenoate (n-C16:1) in the cytosol. Lysophospholipase L2 (2-acylglycerophosphoethanolamine, n-C16:1) (EC 3.1.1.5), encoded by WP_000487658.1 or ECDEC8B_RS00175. MetaNetX MNXR94219.
- 2-Acyl-sn-glycero-3-phosphoethanolamine (n-C18:0) + H2O -> sn-Glycero-3-phosphoethanolamine + H+ + octadecanoate (n-C18:0) in the cytosol. Lysophospholipase L2 (2-acylglycerophosphoethanolamine, n-C18:0) (EC 3.1.1.5), encoded by ECDEC8B_RS00175 or WP_000487658.1. MetaNetX MNXR69371.
- 2-Acyl-sn-glycero-3-phosphoethanolamine (n-C18:1) + H2O -> sn-Glycero-3-phosphoethanolamine + H+ + octadecenoate (n-C18:1) in the cytosol. Lysophospholipase L2 (2-acylglycerophosphoethanolamine, n-C18:1) (EC 3.1.1.5), encoded by WP_000487658.1 or ECDEC8B_RS00175. MetaNetX MNXR94220.
- 2-Acyl-sn-glycero-3-phosphoglycerol (n-C12:0) + H2O -> laurate + Glycerophosphoglycerol + H+ in the cytosol. Lysophospholipase L2 (2-acylglycerophosphoglycerol, n-C12:0) (EC 3.1.1.5), encoded by ECDEC8B_RS00175 or WP_000487658.1. MetaNetX MNXR94221.
- 2-Acyl-sn-glycero-3-phosphoglycerol (n-C14:0) + H2O -> Glycerophosphoglycerol + H+ + tetradecanoate (n-C14:0) in the cytosol. Lysophospholipase L2 (2-acylglycerophosphoglycerol, n-C14:0) (EC 3.1.1.5), encoded by ECDEC8B_RS00175 or WP_000487658.1. MetaNetX MNXR94222.
- 2-Acyl-sn-glycero-3-phosphoglycerol (n-C14:1) + H2O -> Glycerophosphoglycerol + H+ + tetradecenoate (n-C14:1) in the cytosol. Lysophospholipase L2 (2-acylglycerophosphoglycerol, n-C14:1) (EC 3.1.1.5), encoded by WP_000487658.1 or ECDEC8B_RS00175. MetaNetX MNXR94223.
- 2-Acyl-sn-glycero-3-phosphoglycerol (n-C16:0) + H2O -> Glycerophosphoglycerol + H+ + Hexadecanoate (n-C16:0) in the cytosol. Lysophospholipase L2 (2-acylglycerophosphoglycerol, n-C16:0) (EC 3.1.1.5), encoded by WP_000487658.1 or ECDEC8B_RS00175. MetaNetX MNXR94224.
- 2-Acyl-sn-glycero-3-phosphoglycerol (n-C16:1) + H2O -> Glycerophosphoglycerol + H+ + Hexadecenoate (n-C16:1) in the cytosol. Lysophospholipase L2 (2-acylglycerophosphoglycerol, n-C16:1) (EC 3.1.1.5), encoded by WP_000487658.1 or ECDEC8B_RS00175. MetaNetX MNXR94225.
- 2-Acyl-sn-glycero-3-phosphoglycerol (n-C18:0) + H2O -> Glycerophosphoglycerol + H+ + octadecanoate (n-C18:0) in the cytosol. Lysophospholipase L2 (2-acylglycerophosphoglycerol, n-C18:0) (EC 3.1.1.5), encoded by ECDEC8B_RS00175 or WP_000487658.1. MetaNetX MNXR94226.
- 2-Acyl-sn-glycero-3-phosphoglycerol (n-C18:1) + H2O -> Glycerophosphoglycerol + H+ + octadecenoate (n-C18:1) in the cytosol. Lysophospholipase L2 (2-acylglycerophosphoglycerol, n-C18:1) (EC 3.1.1.5), encoded by ECDEC8B_RS00175 or WP_000487658.1. MetaNetX MNXR94227.
- N-methylethanolaminium phosphate(1-) + CTP + H+ <-> CDP-N-methylethanolamine + Diphosphate in the cytosol. CTP:N-methylethanolamine-phosphate cytidylyltransferase, encoded by WP_000246138.1 or ECDEC8B_RS08860.
- H2O + Serine phosphoethanolamine <-> O-phosphonatoethanaminium(1-) + H+ + L-serine in the cytosol. Serine-phosphoethanolamine ethanolaminephosphohydrolase, encoded by ECDEC8B_RS06945.
- CTP + O-phosphonatoethanaminium(1-) + H+ -> CDP-ethanolamine(1-) + Diphosphate in the cytosol. Phosphoethanolamine Cytidyltransferase (EC 2.7.7.14), encoded by ECDEC8B_RS21730. Rhea 24595; KEGG R02038; MetaNetX MNXR102498.
- 1-alkyl 2-acylglycerol + CDP-ethanolamine(1-) + H+ -> 1-alkyl 2-acylglycerol 3-phosphoethanolamine + CMP + H2O in the cytosol. Alkyl Acylglycerol Phosphoethanolamine Transferase, encoded by WP_000964126.1 or ECDEC8B_RS24310.